Urea cycle in Mus musculus
Subsystem of Mus musculus (BaloniLab/iMiceBrain), a genome-scale metabolic model of Mus musculus. It holds 26 reactions and 20 genes.

- H2O + N(2)-Acetyl-L-Ornithine => Acetate + Ornithine in the cytoplasm. Acetylornithine deacetylase (EC 3.5.1.14, 3.5.1.16), encoded by Acy1. Rhea 15941, 15942; KEGG R00669; MetaNetX MNXR95377.
- Glycine + L-Arginine <=> Ornithine + Guanidinoacetic Acid in the cytoplasm. Glycine amidinotransferase (c) (EC 2.1.4.1), encoded by Gatm. MetaNetX MNXR100312.
- S-Adenosyl-L-Methionine + Guanidinoacetic Acid <=> H+ + S-Adenosyl-L-Homocysteine + Creatine in the cytoplasm. Guanidinoacetate N-methyltransferase (c) (EC 2.1.1.2), encoded by Gamt. MetaNetX MNXR99917.
- ATP + Creatine => ADP + H+ + Phosphocreatine in the cytoplasm. ATP Creatine kinase (c) (EC 2.7.3.2), encoded by Ckb or Ckm. MetaNetX MNXR96757.
- Creatine [cytoplasm] => Creatine [mitochondrion]. Creatine transport to/from mitochondria via diffusion, no gene assigned. MetaNetX MNXR96886.
- ATP + Creatine => H+ + ADP + Phosphocreatine in the mitochondrion. ATP Creatine kinase (EC 2.7.3.2), encoded by Ckmt1 or Ckmt2. MetaNetX MNXR96757.
- Phosphocreatine [mitochondrion] => Phosphocreatine [cytoplasm]. Phosphocreatine transport to/from mitochondria via diffusion, no gene assigned. MetaNetX MNXR102417.
- H+ + Ornithine => CO2 + Putrescine in the cytoplasm. Ornithine Decarboxylase (EC 4.1.1.17), encoded by Odc1. Rhea 22964, 22965; KEGG R00670; MetaNetX MNXR102209.
- S-Adenosylmethioninamine + Putrescine => H+ + 5-Methylthioadenosine + Spermidine in the cytoplasm. Spermidine synthase (EC 2.5.1.16), encoded by Srm. Rhea 12721, 12722; KEGG R01920; MetaNetX MNXR95860.
- S-Adenosylmethioninamine + Spermidine => H+ + Spermine + 5-Methylthioadenosine in the cytoplasm. Spermine synthase (EC 2.5.1.16, 2.5.1.22), encoded by Sms or Srm. Rhea 19973, 19974; KEGG R02869; MetaNetX MNXR96042.
- Acetyl Coenzyme A + Spermidine <=> H+ + CoA + N(1)-Acetylspermidine in the cytoplasm. Spermidine acetyltransferase (EC 2.3.1.57), no gene assigned. Rhea 28150, 28151; MetaNetX MNXR104491.
- Acetyl Coenzyme A + Spermidine <=> H+ + CoA + N(8)-Acetylspermidine in the cytoplasm. Spermidine acetyltransferase (N8) (EC 2.3.1.57, 2.6.1.29), no gene assigned. Rhea 28270, 28271; MetaNetX MNXR104492.
- H2O + L-Arginine => Urea + Ornithine in the mitochondrion. Arginase (m) (EC 3.5.3.1), encoded by Arg2. Rhea 20569, 20570; KEGG R00551; MetaNetX MNXR95945.
- Ornithine + Carbamoyl Phosphate => H+ + Orthophosphate + L-Citrulline in the mitochondrion. Ornithine carbamoyltransferase, irreversible (EC 2.1.3.3), encoded by Otc. Rhea 19513, 19514; KEGG R01398; MetaNetX MNXR102137.
- 2-Oxoglutarate + Ornithine <=> L-Glutamate + L-Glutamate 5-Semialdehyde in the mitochondrion. L-Ornithine:2-oxo-acid aminotransferase (EC 2.6.1.13), encoded by Oat. Rhea 25160, 25161; KEGG R00667; MetaNetX MNXR102220.
- H2O + NAD+ + L-Glutamate 5-Semialdehyde <=> 2 H+ + NADH + L-Glutamate in the mitochondrion. L-Glutamate 5-semialdehyde:NAD+ oxidoreductase Arginine and proline metabolism EC:1.5.1.12 (EC 1.2.1.88), encoded by Aldh4a1. Rhea 30235, 30236; KEGG R00245; MetaNetX MNXR103352.
- L-Glutamate + ATP => ADP + L-Glutamate 5-Phosphate in the mitochondrion. Glutamate 5-kinase (m) (EC 2.7.2.11), encoded by Aldh18a1. Rhea 14877, 14878; KEGG R00239; MetaNetX MNXR100277.
- H+ + NADPH + L-Glutamate 5-Phosphate => NADP+ + Orthophosphate + L-Glutamate 5-Semialdehyde in the mitochondrion. Glutamate-5-semialdehyde dehydrogenase, mitochondria (EC 1.2.1.41), encoded by Aldh18a1. Rhea 19541, 19542; KEGG R03313; MetaNetX MNXR99896.
- Urea [cytoplasm] <=> Urea [mitochondrion]. Urea transport via diffusion, encoded by Aqp9. Rhea 32799, 32800; MetaNetX MNXR105156.
- FAD + Sarcosine + 5,6,7,8-Tetrahydrofolate => FADH2 + Glycine + 5,10-Methylenetetrahydrofolate in the mitochondrion. Sarcosine dehydrogenase (m), encoded by Sardh. MetaNetX MNXR104274.
- H2O + CO2 + 2 ATP + Ammonium => 3 H+ + 2 ADP + Orthophosphate + Carbamoyl Phosphate in the mitochondrion. Carbamoyl phosphate synthase (ammonia) (EC 6.3.4.16), encoded by Cps1.
- Pyruvate + L-Glutamine => L-Alanine + 2-Oxoglutaramate in the cytoplasm. L-Glutamine:pyruvate aminotransferase Glutamate metabolism EC:2.6.1.15, no gene assigned. Rhea 10400, 10401; KEGG R00576; MetaNetX MNXR105309.
- H2O + 2-Oxoglutaramate => Ammonium + 2-Oxoglutarate in the cytoplasm. 2-Oxoglutaramate amidohydrolase Glutamate metabolism EC:3.5.1.3 (EC 3.5.1.111), encoded by Nit2. Rhea 32963, 32964; KEGG R00269; MetaNetX MNXR105306.
- Pyruvate + L-Glutamine => L-Alanine + 2-Oxoglutaramate in the mitochondrion. L-Glutamine:pyruvate aminotransferase Glutamate metabolism EC:2.6.1.15, no gene assigned. Rhea 10400, 10401; KEGG R00576; MetaNetX MNXR105309.
- H2O + 2-Oxoglutaramate => 2-Oxoglutarate + Ammonium in the mitochondrion. 2-Oxoglutaramate amidohydrolase Glutamate metabolism EC:3.5.1.3 (EC 3.5.1.111), encoded by Nit2. Rhea 32963, 32964; KEGG R00269; MetaNetX MNXR105306.
- H2O + L-Arginine => Ornithine + Urea in the cytoplasm. Arginase (EC 3.5.3.1), encoded by Arg1 or Arg2. Rhea 20569, 20570; KEGG R00551; MetaNetX MNXR95945.